# Nitrogen cycle - Variovorax sp. PMC12
KEGG pathway vam01310
Organism: Variovorax sp. PMC12 (Prokaryotes > Bacteria > Betaproteobacteria > Variovorax)
Genes are placed on KEGG's reference pathway by orthology. The organism may not use every step.
Class: Pathway map

Assimilatory nitrate reduction, nitrate => ammonia (module M00531, complete in this genome)
(1) Nitrate => Nitrite. Nitrite + Acceptor + H2O <=> Nitrate + Reduced acceptor (R00798, EC 1.7.99.-). Catalysed by assimilatory nitrate reductase catalytic subunit: C4F17_08980.
(2) Nitrite => Ammonia. Ammonia + 3 NAD+ + 2 H2O <=> Nitrite + 3 NADH + 3 H+ (R00787, EC 1.7.1.4). Catalysed by nitrite reductase [NAD(P)H] small subunit: nirD (C4F17_08975); nitrite reductase [NAD(P)H] large subunit: C4F17_08970. Alternatively: Ammonia + 3 NADP+ + 2 H2O <=> Nitrite + 3 NADPH + 3 H+ (R00789, EC 1.7.1.4). Catalysed by nitrite reductase [NAD(P)H] small subunit: nirD; nitrite reductase [NAD(P)H] large subunit: C4F17_08970.

Modules complete in this genome
  Assimilatory nitrate reduction, nitrate => ammonia (M00531)
